AGORA2 Streptococcus agalactiae FSL S3 026: Pyrimidine synthesis
Organism: Streptococcus agalactiae FSL S3 026
22 reactions and 20 genes.

1. Carbamoyl-Phosphate Synthase (Glutamine-Hydrolysing), EC 6.3.5.5
   2 ATP + L-glutamine + Water + Bicarbonate → 2 ADP + Carbamoyl phosphate + L-glutamate + 2 proton + hydrogenphosphate  (cytosol)
   Genes: 876138.3.1100_1.peg or 876138.3.1101_4.peg or 876138.3.1522_1.peg or 876138.3.1523_4.peg

2. aspartate carbamoyltransferase, EC 2.1.3.2
   L-aspartate + Carbamoyl phosphate → N-Carbamoyl-L-aspartate + proton + hydrogenphosphate  (cytosol)
   Genes: 876138.3.1102_5.peg

3. Dihydroorotase, EC 3.5.2.3
   (S)-dihydroorotate + Water ⇌ N-Carbamoyl-L-aspartate + proton  (cytosol)
   Genes: 876138.3.1079_6.peg or 876138.3.1103_6.peg

4. CTP Synthase (Glutamine), EC 6.3.4.2
   ATP + L-glutamine + Water + UTP → ADP + CTP + L-glutamate + 2 proton + hydrogenphosphate  (cytosol)
   Genes: 876138.3.98_19.peg

5. Fumarate dependent DHORD, EC 1.3.98.1
   (S)-dihydroorotate + Fumarate → Orotate + Succinate  (cytosol)
   Genes: 876138.3.564_9.peg

6. Orotidine-5-phosphate pyrophosphate phosphoribosyltransferase, EC 2.4.2.10
   Orotate + 5-Phospho-alpha-D-ribose 1-diphosphate → Orotidine 5-phosphate + Diphosphate  (cytosol)
   Genes: 876138.3.1104_13.peg

7. Orotidine-5-Phosphate Decarboxylase, EC 4.1.1.23
   proton + Orotidine 5-phosphate → Carbon dioxide + UMP  (cytosol)
   Genes: 876138.3.1105_14.peg

8. Uridine Kinase (ATP:Uridine), EC 2.7.1.213, 2.7.1.48
   ATP + Uridine → ADP + proton + UMP  (cytosol)
   Genes: SAG0012_RS0102225 or udk [WP_001227823.1]

9. cytidine kinase (dCTP:Cytidine), EC 2.7.1.48
   Cytidine + dCTP → CMP + dCDP + proton  (cytosol)
   Genes: SAG0012_RS0102225

10. cytidine kinase (dUTP:Cytidine), EC 2.7.1.48
   Cytidine + dUTP → CMP + dUDP + proton  (cytosol)
   Genes: SAG0012_RS0102225

11. cytidine kinase (dATP:Cytidine), EC 2.7.1.48
   Cytidine + dATP → CMP + dADP + proton  (cytosol)
   Genes: SAG0012_RS0102225

12. cytidine kinase (dGTP:Cytidine), EC 2.7.1.48
   Cytidine + dGTP → CMP + dGDP + proton  (cytosol)
   Genes: SAG0012_RS0102225

13. cytidine kinase (dTTP:Cytidine), EC 2.7.1.48
   Cytidine + dTTP → CMP + dTDP + proton  (cytosol)
   Genes: SAG0012_RS0102225

14. uridine kinase (GTP:Uridine), EC 2.7.1.48
   GTP + Uridine → GDP + proton + UMP  (cytosol)
   Genes: SAG0012_RS0102225 or udk [WP_001227823.1]

15. uridine kinase (ITP:Uridine), EC 2.7.1.48
   ITP(3-) + Uridine → proton + IDP(3-) + UMP  (cytosol)
   Genes: SAG0012_RS0102225 or udk [WP_001227823.1]

16. uridine kinase (UTP:Uridine), EC 2.7.1.48
   Uridine + UTP → proton + UDP + UMP  (cytosol)
   Genes: SAG0012_RS0102225

17. uridine kinase (dCTP:Uridine), EC 2.7.1.48
   dCTP + Uridine → dCDP + proton + UMP  (cytosol)
   Genes: SAG0012_RS0102225

18. uridine kinase (dUTP:Uridine), EC 2.7.1.48
   dUTP + Uridine → dUDP + proton + UMP  (cytosol)
   Genes: SAG0012_RS0102225

19. uridine kinase (dATP:Uridine), EC 2.7.1.48
   dATP + Uridine → dADP + proton + UMP  (cytosol)
   Genes: SAG0012_RS0102225

20. uridine kinase (dGTP:Uridine), EC 2.7.1.48
   dGTP + Uridine → dGDP + proton + UMP  (cytosol)
   Genes: SAG0012_RS0102225

21. uridine kinase (dTTP:Uridine), EC 2.7.1.48
   dTTP + Uridine → dTDP + proton + UMP  (cytosol)
   Genes: SAG0012_RS0102225

22. yUMP synthetase, EC 4.2.1.70
   alpha-D-Ribose 5-phosphate + uracil ⇌ Water + Pseudouridine 5-phosphate  (cytosol)
   Genes: (SAG0012_RS0111290 and SAG0012_RS0107625) or (unknown gene and SAG0012_RS0103115 and unknown gene and (SAG0012_RS0108960 or WP_001222207.1) and (SAG0012_RS0110190 or SAG0012_RS0100520) and unknown gene)

Genes: 876138.3.1102_5.peg, 876138.3.1100_1.peg, 876138.3.1101_4.peg, 876138.3.1522_1.peg, 876138.3.1523_4.peg, 876138.3.98_19.peg, 876138.3.564_9.peg, 876138.3.1079_6.peg, 876138.3.1103_6.peg, 876138.3.1105_14.peg, 876138.3.1104_13.peg, SAG0012_RS0102225, udk, SAG0012_RS0111290, SAG0012_RS0107625, SAG0012_RS0103115, SAG0012_RS0108960, WP_001222207.1, SAG0012_RS0110190, SAG0012_RS0100520